One subsystem of Path2Models BMID000000142099, a genome-scale metabolic model of Ignavibacterium album (strain DSM 19864 / JCM 16511 / NBRC 101810 / Mat9-16): 26 reactions and 30 genes.
The model assigns no subsystems; reactions are grouped by the KEGG pathway of their KEGG reaction, so a group may be only a fragment of its pathway. Arrows are two-way because the pipeline did not curate directions.

reaction | equation | compartment | EC | gene rule | PMID
oxalosuccinate carboxy-lyase (2-oxoglutarate-forming) | H(+) + oxalatosuccinate(3-) <-> CO(2) + 2-oxoglutarate | intracellular | 1.1.1.41, 1.1.1.42, 4.1.1.- | IALB_0043 or IALB_0046 or IALB_0519 | -
2-oxoglutarate:ferredoxin oxidoreductase (decarboxylating) | 2 H(+) + CO(2) + 2 reduced ferredoxin + succinyl-CoA(5-) <-> CoA + 2 oxidized ferredoxin + 2-oxoglutarate | intracellular | 1.2.7.3 | IALB_0271 or IALB_0272 or IALB_0273 or IALB_0274 or IALB_1501 or IALB_1502 or IALB_1242 or IALB_1649 or IALB_1654 or IALB_2982 | -
R00621 | 2 H(+) + 2-oxoglutarate + Thiamine diphosphate <-> CO(2) + 3-Carboxy-1-hydroxypropyl-ThPP | intracellular | 1.2.4.2 | IALB_1242 or IALB_0271 or IALB_0272 or IALB_0273 or IALB_0274 or IALB_1501 or IALB_1502 or IALB_1649 or IALB_1654 or IALB_2982 | -
R03316 | [Dihydrolipoyllysine-residue succinyltransferase] S-succinyldihydrolipoyllysine + Thiamine diphosphate <-> 3-Carboxy-1-hydroxypropyl-ThPP + Enzyme N6-(lipoyl)lysine | intracellular | 1.2.4.2 | IALB_1242 or IALB_0271 or IALB_0272 or IALB_0273 or IALB_0274 or IALB_1501 or IALB_1502 or IALB_1649 or IALB_1654 or IALB_2982 | -
R03270 | H(+) + [Dihydrolipoyllysine-residue acetyltransferase] S-acetyldihydrolipoyllysine + Thiamine diphosphate <-> 2-Hydroxyethyl-ThPP + Enzyme N6-(lipoyl)lysine | intracellular | 1.2.4.1 | IALB_2978 or IALB_1654 or IALB_2979 or IALB_2982 | -
pyruvate:thiamin diphosphate acetaldehydetransferase (decarboxylating) | H(+) + H(+) + pyruvate + Thiamine diphosphate <-> CO(2) + 2-Hydroxyethyl-ThPP | intracellular | 1.2.4.1, 2.2.1.6, 4.1.1.1 | IALB_2978 or IALB_1654 or IALB_2979 or IALB_2982 | -
ATP:oxaloacetate carboxy-lyase (transphosphorylating;phosphoenolpyruvate-forming) | CO(2) + ADP + phosphoenolpyruvate <-> ATP + oxaloacetate | intracellular | 4.1.1.49 | IALB_1142 | -
acetyl-CoA:oxaloacetate C-acetyltransferase (thioester-hydrolysing) | H2O + acetyl-CoA(4-) + oxaloacetate <-> H(+) + CoA + citrate | intracellular | 2.3.3.1, 2.3.3.3, 4.1.3.7 | IALB_2672 or IALB_1146 or IALB_1147 | -
citrate hydro-lyase (cis-aconitate-forming) | H2O + cis-aconitate(3-) <-> citrate | intracellular | 4.2.1.3, 4.2.1.4 | IALB_2872 | -
acetyl-CoA:oxaloacetate C-acetyltransferase [(pro-S)-carboxymethyl-forming, ADP-phosphorylating] | CoA + citrate + ATP <-> acetyl-CoA(4-) + oxaloacetate + ADP + phosphate | intracellular | 2.3.3.8, 4.1.3.6 | IALB_2672 or IALB_1146 or IALB_1147 | -
acetyl-CoA:enzyme N6-(dihydrolipoyl)lysine S-acetyltransferase | dihydrolipoylprotein + acetyl-CoA(4-) <-> CoA + [Dihydrolipoyllysine-residue acetyltransferase] S-acetyldihydrolipoyllysine | intracellular | 2.3.1.12 | IALB_2979 or IALB_1654 or IALB_2978 or IALB_2982 | -
pyruvate:ferredoxin 2-oxidoreductase (CoA-acetylating) | H(+) + CO(2) + reduced ferredoxin + acetyl-CoA(4-) <-> CoA + oxidized ferredoxin + pyruvate | intracellular | 1.2.7.-, 1.2.7.1 | IALB_1654 or IALB_2978 or IALB_2979 or IALB_2982 or IALB_2949 | -
Pyruvate:carbon-dioxide ligase (ADP-forming) | pyruvate + ATP + bicarbonate <-> H(+) + oxaloacetate + ADP + phosphate | intracellular | 6.4.1.1 | IALB_1429 | -
(S)-malate:NAD+ oxidoreductase | H(+) + NADH(2-) + oxaloacetate <-> NAD(+) + (S)-malate | intracellular | 1.1.1.299, 1.1.1.37, 1.1.1.38 | IALB_2127 | -
(S)-malate hydro-lyase (fumarate-forming) | H2O + fumarate(2-) <-> (S)-malate | intracellular | 4.2.1.2 | IALB_2739 | -
enzyme N6-(dihydrolipoyl)lysine:NAD+ oxidoreductase | H(+) + NADH(2-) + Enzyme N6-(lipoyl)lysine <-> dihydrolipoylprotein + NAD(+) | intracellular | 1.8.1.4 | IALB_1654 or IALB_2982 or IALB_0271 or IALB_0272 or IALB_0273 or IALB_0274 or IALB_1242 or IALB_1501 or IALB_1502 or IALB_1649 or IALB_1650 or IALB_2978 or IALB_2979 | -
succinyl-CoA:enzyme N6-(dihydrolipoyl)lysine S-succinyltransferase | dihydrolipoylprotein + succinyl-CoA(5-) <-> CoA + [Dihydrolipoyllysine-residue succinyltransferase] S-succinyldihydrolipoyllysine | intracellular | 2.3.1.61 | IALB_1649 or IALB_0271 or IALB_0272 or IALB_0273 or IALB_0274 or IALB_1242 or IALB_1501 or IALB_1502 or IALB_1654 or IALB_2982 | -
Isocitrate:NAD+ oxidoreductase (decarboxylating) | NAD(+) + isocitrate(3-) <-> NADH(2-) + CO(2) + 2-oxoglutarate | intracellular | 1.1.1.286, 1.1.1.41 | IALB_0043 or IALB_0046 or IALB_0519 | -
GTP:oxaloacetate carboxy-lyase (adding GTP;phosphoenolpyruvate-forming) | H(+) + oxaloacetate + GTP <-> CO(2) + GDP(2-) + phosphoenolpyruvate | intracellular | 4.1.1.32 | IALB_1142 | -
ITP:oxaloacetate carboxy-lyase (adding ITP; phosphoenolpyruvate-forming) | H(+) + CO(2) + phosphoenolpyruvate + IDP <-> ITP(3-) + oxaloacetate | intracellular | 4.1.1.32, 4.1.1.49 | IALB_1142 | -
Succinate:CoA ligase (IDP-forming) | H(+) + phosphate + IDP + succinyl-CoA(5-) <-> CoA + succinate(2-) + ITP(3-) | intracellular | 6.2.1.4 | IALB_1071 or IALB_2101 | -
Succinate:CoA ligase (ADP-forming) | ADP + phosphate + succinyl-CoA(5-) <-> CoA + succinate(2-) + ATP | intracellular | 6.2.1.4, 6.2.1.5 | IALB_1071 or IALB_2101 | -
Succinate:CoA ligase (GDP-forming) | H(+) + CoA + succinate(2-) + GTP <-> GDP(2-) + phosphate + succinyl-CoA(5-) | intracellular | 6.2.1.4 | IALB_1071 or IALB_2101 | -
Succinate:ubiquinone oxidoreductase | succinate(2-) + Ubiquinone <-> Ubiquinol + fumarate(2-) | intracellular | 1.3.5.1 | IALB_2297 or IALB_2298 or IALB_2299 | -
Isocitrate:NADP+ oxidoreductase | H(+) + oxalatosuccinate(3-) + NADPH <-> NADP(+) + isocitrate(3-) | intracellular | 1.1.1.42 | IALB_0043 or IALB_0046 or IALB_0519 | -
isocitrate hydro-lyase (cis-aconitate-forming) | H2O + cis-aconitate(3-) <-> isocitrate(3-) | intracellular | 4.2.1.3 | IALB_2872 | -

Subsystem: Citrate cycle (TCA cycle)